One subsystem of Generated by homology with MetaCyc database (JunGeng/Microbiota-D3), a genome-scale metabolic model of Bacteroides thetaiotaomicron: 4 reactions and 6 genes.

1. carbamoyl phosphate synthase;carbamoyl-phosphate synthetase;carbamoyl phosphate synthetase;glutamine-dependent carbamoyl-phosphate synthase;carbamoyl-phosphate synthase (glutamine-hydrolysing), EC 6.3.5.5
   2 ATP + L-glutamine + hydrogencarbonate + H2O → 2 ADP + carbamoyl phosphate + L-glutamate + 2 H+ + phosphate  (system)
   Genes: NP_809469.1 or NP_809470.1 or NP_812777.1

2. aspartate carbamoyltransferase;aspartate transcarbamylase, EC 2.1.3.2
   carbamoyl phosphate + L-aspartate ⇌ N-carbamoyl-L-aspartate + H+ + phosphate  (system)
   Genes: NP_809469.1 or NP_809470.1 or NP_809654.1 or NP_812777.1

3. dihydroorotate dehydrogenase, EC 1.3.5.2
   (S)-dihydroorotate + ETR-Quinones → ETR-Quinols + orotate  (system)
   Genes: NP_809922.1

4. orotate phosphoribosyltransferase, EC 2.4.2.10
   orotidine 5'-phosphate + diphosphate ⇌ orotate + 5-phospho-alpha-D-ribose 1-diphosphate  (system)
   Genes: NP_812642.1

Genes: NP_809469.1, NP_809470.1, NP_809654.1, NP_812777.1, NP_809922.1, NP_812642.1

Subsystem: UMP biosynthesis I